Path2Models BMID000000141802: Synthesis and degradation of ketone bodies
Organism: Yersinia pestis KIM10+
1 reaction and 1 gene.
The model assigns no subsystems; reactions are grouped by the KEGG pathway of their KEGG reaction, so a group may be only a fragment of its pathway. Arrows are two-way because the pipeline did not curate directions.

1. acetyl-CoA:acetoacetyl-CoA C-acetyltransferase (thioester-hydrolysing, carboxymethyl-forming) (MNXR2982_i), EC 2.3.3.10, 4.1.3.5
   H(+) + CoA + (3S)-3-hydroxy-3-methylglutaryl-CoA(5-) <=> acetoacetyl-CoA(4-) + H2O + acetyl-CoA(4-)  (intracellular)
   Genes: y2712